One subsystem of SRR9206025.asm1 (Gibbons-Lab/2021_microbiome_course_data), a genome-scale metabolic model of an organism or community that the file does not name: 5 reactions and 6 genes.
The model file names no subsystems; reactions are grouped by the subsystem or pathway that their identifiers have in BiGG, VMH, KEGG or MetaCyc, so a group may be only a fragment of its pathway.

- ATP + CoA + Propionate (n-C3:0) => AMP + Propanoyl-CoA + Diphosphate in the cytosol. Acetyl-CoA synthase (propionate) (EC 6.2.1.17), encoded by k141_85_29.
- CoA + Propionyladenylate <=> AMP + Propanoyl-CoA in the cytosol. PACPT_1, encoded by k141_47_29 or k141_85_29.
- ATP + Bicarbonate + Propanoyl-CoA => ADP + H+ + (S)-Methylmalonyl-CoA + Phosphate in the cytosol. Propionyl-CoA carboxylase (EC 6.4.1.3), encoded by k141_23_100 or k141_24_17 or k141_2_22 or (k141_23_100 and k141_24_16).
- ATP + Propionate (n-C3:0) <=> Propionyladenylate + Diphosphate in the cytosol. APAT_1, encoded by k141_47_29 or k141_85_29.
- CoA + (S)-Methylmalonate semialdehyde + NAD+ => CO2 + NADH + Propanoyl-CoA in the cytosol. (S)-Methylmalonate semialdehyde:NAD+ oxidoreductase (CoA-propanoylating) (EC 1.2.1.27), no gene assigned.

Genes: k141_85_29, k141_47_29, k141_23_100, k141_24_17, k141_2_22, k141_24_16

Subsystem: Propanoate metabolism